One subsystem of iCyp752 (Fxe/biomodels), a genome-scale metabolic model of an organism or community that the file does not name: 38 reactions and 22 genes.
The model file names no subsystems; reactions are grouped by the subsystem or pathway that their identifiers have in BiGG, VMH, KEGG or MetaCyc, so a group may be only a fragment of its pathway.

1. Acetyl-CoA:carbon-dioxide ligase (ADP-forming), EC 6.4.1.2
   ATP + Acetyl-CoA + H2CO3 => H+ + ADP + Phosphate + Malonyl-CoA  (cytosol)
   Genes: PCC8801_0910 and PCC8801_0548 and PCC8801_1426 and PCC8801_0202

2. malonyl-ACP:[acyl-carrier-protein] transferase, EC 2.3.1.39
   Malonyl-CoA + ACP => CoA + Malonyl-acyl-carrierprotein-  (cytosol)
   Genes: PCC8801_1804

3. Octanoyl-[acyl-carrier protein]:malonyl-[acyl-carrier-protein], EC 2.3.1.41
   H+ + Octanoyl-ACP + Malonyl-acyl-carrierprotein- => CO2 + 3-oxodecanoyl-acp + ACP  (cytosol)
   Genes: PCC8801_3248 or PCC8801_3248

4. (3R)-3-Hydroxydecanoyl-[acyl-carrier-protein]:NADP+ oxidoreductase, EC 1.1.1.100
   H+ + NADPH + 3-oxodecanoyl-acp => NADP + (R)-3-Hydroxydecanoyl-[acyl-carrier protein]  (cytosol)
   Genes: PCC8801_4265

5. (3R)-3-Hydroxybutanoyl-[acyl-carrier-protein] hydro-lyase, EC 4.2.1.58
   (R)-3-Hydroxydecanoyl-[acyl-carrier protein] => H2O + (2E)-Decenoyl-[acp]  (cytosol)
   Genes: PCC8801_1948

6. Decanoyl-[acyl-carrier protein]:malonyl-CoA, EC 1.3.1.10
   NADH + H+ + (2E)-Decenoyl-[acp] => NAD + Decanoyl-ACP  (cytosol)
   Genes: PCC8801_2057

7. Decanoyl-[acyl-carrier protein]:malonyl-[acyl-carrier-protein], EC 2.3.1.41
   H+ + Decanoyl-ACP + Malonyl-acyl-carrierprotein- => CO2 + 3-oxododecanoyl-acp + ACP  (cytosol)
   Genes: PCC8801_3248 or PCC8801_3248

8. (3R)-3-Hydroxydodecanoyl-[acyl-carrier-protein]:NADP+ oxidoreductase, EC 1.1.1.100
   H+ + NADPH + 3-oxododecanoyl-acp => NADP + D-3-Hydroxydodecanoyl-[acp]  (cytosol)
   Genes: PCC8801_4265

9. (3R)-3-Hydroxybutanoyl-[acyl-carrier-protein] hydro-lyase, EC 4.2.1.58
   D-3-Hydroxydodecanoyl-[acp] => H2O + (2E)-Dodecenoyl-[acp]  (cytosol)
   Genes: PCC8801_1948

10. Dodecanoyl-[acyl-carrier protein]:malonyl-CoA, EC 1.3.1.10
   NADH + H+ + (2E)-Dodecenoyl-[acp] => NAD + Dodecanoyl-ACP  (cytosol)
   Genes: PCC8801_2057

11. dodecanoyl-[acyl-carrier-protein]:malonyl-[acyl-carrier-protein], EC 2.3.1.41
   H+ + Dodecanoyl-ACP + Malonyl-acyl-carrierprotein- => CO2 + 3-oxotetradecanoyl-acp + ACP  (cytosol)
   Genes: PCC8801_3248 or PCC8801_3248

12. (3R)-3-Hydroxytetradecanoyl-[acyl-carrier-protein]:NADP+, EC 1.1.1.100
   H+ + NADPH + 3-oxotetradecanoyl-acp => NADP + HMA  (cytosol)
   Genes: PCC8801_4265

13. (3R)-3-Hydroxypalmitoyl-[acyl-carrier-protein] hydro-lyase, EC 4.2.1.61
   HMA => H2O + (2E)-Tetradecenoyl-[acp]  (cytosol)
   Genes: PCC8801_1948

14. Tetradecanoyl-[acyl-carrier protein]:malonyl-CoA, EC 1.3.1.9
   NADH + H+ + (2E)-Tetradecenoyl-[acp] => NAD + Myristoyl-ACP  (cytosol)
   Genes: PCC8801_2057

15. Tetradecanoyl-[acyl-carrier protein]:malonyl-[acyl-carrier-protein], EC 2.3.1.41
   H+ + Myristoyl-ACP + Malonyl-acyl-carrierprotein- => CO2 + 3-oxohexadecanoyl-acp + ACP  (cytosol)
   Genes: PCC8801_3248 or PCC8801_3248

16. (3R)-3-Hydroxypalmitoyl-[acyl-carrier-protein]:NADP+ oxidoreductase, EC 1.1.1.100
   H+ + NADPH + 3-oxohexadecanoyl-acp => NADP + R-3-hydroxypalmitoyl-acyl-carrierprotein-  (cytosol)
   Genes: PCC8801_4265

17. (3R)-3-Hydroxypalmitoyl-[acyl-carrier-protein] hydro-lyase, EC 4.2.1.58
   R-3-hydroxypalmitoyl-acyl-carrierprotein- => H2O + (2E)-Hexadecenoyl-[acp]  (cytosol)
   Genes: PCC8801_1948

18. Hexadecanoyl-[acyl-carrier protein]:malonyl-CoA, EC 1.3.1.10
   NADH + H+ + (2E)-Hexadecenoyl-[acp] => NAD + hexadecanoyl-acp  (cytosol)
   Genes: PCC8801_2057

19. 3oxoacyl-acp synthase (c18:0), EC 2.3.1.41
   hexadecanoyl-acp + Malonyl-acyl-carrierprotein- => CO2 + ACP + 3-Oxostearoyl-[acp]  (cytosol)
   Genes: PCC8801_3248

20. acetyl-CoA:[acyl-carrier-protein] S-acetyltransferase, EC 2.3.1.38
   Acetyl-CoA + ACP => CoA + Acetyl-ACP  (cytosol)
   Genes: PCC8801_1805

21. Acyl-[acyl-carrier-protein]:malonyl-[acyl-carrier-protein], EC 2.3.1.41
   H+ + Malonyl-acyl-carrierprotein- + Acetyl-ACP => CO2 + Acetoacetyl-ACP + ACP  (cytosol)
   Genes: PCC8801_3248

22. (3R)-3-Hydroxybutanoyl-[acyl-carrier protein]:NADP+ oxidoreductase, EC 1.1.1.100
   H+ + NADPH + Acetoacetyl-ACP => NADP + (R)-3-Hydroxybutanoyl-[acyl-carrier protein]  (cytosol)
   Genes: PCC8801_4265

23. (3R)-3-Hydroxybutanoyl-[acyl-carrier-protein] hydro-lyase, EC 4.2.1.58
   (R)-3-Hydroxybutanoyl-[acyl-carrier protein] => H2O + But-2-enoyl-[acyl-carrier protein]  (cytosol)
   Genes: PCC8801_1948

24. Butyryl-[acyl-carrier protein]:malonyl-CoA, EC 1.3.1.10
   H+ + NADPH + But-2-enoyl-[acyl-carrier protein] => NADP + Butyryl-ACP  (cytosol)
   Genes: PCC8801_2057

25. butyryl-[acyl-carrier protein]:malonyl-[acyl-carrier-protein], EC 2.3.1.41
   H+ + Malonyl-acyl-carrierprotein- + Butyryl-ACP => CO2 + 3-Oxohexanoyl-[acp] + ACP  (cytosol)
   Genes: PCC8801_3248 or PCC8801_3248

26. (3R)-3-Hydroxyhexanoyl-[acyl-carrier-protein]:NADP+ oxidoreductase, EC 1.1.1.100
   H+ + NADPH + 3-Oxohexanoyl-[acp] => NADP + D-3-Hydroxyhexanoyl-[acp]  (cytosol)
   Genes: PCC8801_4265

27. (3R)-3-Hydroxybutanoyl-[acyl-carrier-protein] hydro-lyase, EC 4.2.1.58
   D-3-Hydroxyhexanoyl-[acp] => H2O + (2E)-Hexenoyl-[acp]  (cytosol)
   Genes: PCC8801_1948

28. Hexanoyl-[acyl-carrier protein]:malonyl-CoA, EC 1.3.1.10
   NADH + H+ + (2E)-Hexenoyl-[acp] => NAD + Hexanoyl-ACP  (cytosol)
   Genes: PCC8801_2057

29. hexanoyl-[acyl-carrier protein]:malonyl-[acyl-carrier-protein], EC 2.3.1.41
   H+ + Hexanoyl-ACP + Malonyl-acyl-carrierprotein- => CO2 + 3-oxooctanoyl-acp + ACP  (cytosol)
   Genes: PCC8801_3248 or PCC8801_3248

30. (3R)-3-Hydroxyoctanoyl-[acyl-carrier-protein]:NADP+ oxidoreductase, EC 1.1.1.100
   H+ + NADPH + 3-oxooctanoyl-acp => NADP + (R)-3-Hydroxyoctanoyl-[acyl-carrier protein]  (cytosol)
   Genes: PCC8801_4265

31. (3R)-3-Hydroxybutanoyl-[acyl-carrier-protein] hydro-lyase, EC 4.2.1.58
   (R)-3-Hydroxyoctanoyl-[acyl-carrier protein] => H2O + (2E)-Octenoyl-[acp]  (cytosol)
   Genes: PCC8801_1948

32. Octanoyl-[acyl-carrier protein]:malonyl-CoA, EC 1.3.1.10
   NADH + H+ + (2E)-Octenoyl-[acp] => NAD + Octanoyl-ACP  (cytosol)
   Genes: PCC8801_2057

33. 3oxoacyl-acp reductase (c18:0), EC 1.1.1.100
   H+ + NADPH + 3-Oxostearoyl-[acp] => NADP + 3-Hydroxystearoyl-[acp]  (cytosol)
   Genes: PCC8801_4265

34. 3hydroxyacyl-acp dehydratase (c18:0), EC 4.2.1.61
   3-Hydroxystearoyl-[acp] => H2O + (2E)-Octadecenoyl-[acp]  (cytosol)
   Genes: PCC8801_1948

35. rxn07579, EC 1.3.1.10
   NADH + H+ + (2E)-Octadecenoyl-[acp] => NAD + Stearoyl-[acyl-carrier protein]  (cytosol)
   Genes: PCC8801_2057

36. Tetradecanoyl-[acyl-carrier protein]:malonyl-CoA, EC 1.3.1.10
   H+ + NADPH + (2E)-Tetradecenoyl-[acp] => NADP + Myristoyl-ACP  (cytosol)
   Genes: PCC8801_2057

37. beta-ketoacyl-ACP synthase (2), EC 2.3.1.41
   H+ + Acetyl-CoA + Malonyl-acyl-carrierprotein- => CO2 + CoA + Acetoacetyl-ACP  (cytosol)
   Genes: PCC8801_1805

38. Palmitate:CoA ligase (AMP-forming), EC 6.2.1.3
   H+ + ATP + CoA + Palmitate => PPi + AMP + Palmitoyl-CoA  (cytosol)
   Genes: PCC8801_0332 or PCC8801_1839 or PCC8801_2136 or PCC8801_3024 or PCC8801_3027 or PCC8801_3029 or PCC8801_3031 or PCC8801_3683 or PCC8801_3685 or PCC8801_3686 or PCC8801_3687 or PCC8801_4037

Genes: PCC8801_0910, PCC8801_0548, PCC8801_1426, PCC8801_0202, PCC8801_2057, PCC8801_1948, PCC8801_4265, PCC8801_3248, PCC8801_1805, PCC8801_1804, PCC8801_0332, PCC8801_1839, PCC8801_2136, PCC8801_3024, PCC8801_3027, PCC8801_3029, PCC8801_3031, PCC8801_3683, PCC8801_3685, PCC8801_3686, PCC8801_3687, PCC8801_4037

Subsystem: Fatty acid biosynthesis